Model Exported from COBRA Toolbox (emilpaulitz/PCM): MetaCyc:L-citrulline degradation
Organism: an organism or community that the file does not name
8 reactions and 4 genes.

- Adenosine 5-triphosphate + Carbamate + 3.20594 prot_G00131 → Adenosine 5-diphosphate + H+, proton + Carbamoyl phosphate in the chloroplast. ATP:carbamate phosphotransferase (EC 6.3.5.5), encoded by ATAre_6_1G36500.
- Adenosine 5-diphosphate + H+, proton + Carbamoyl phosphate + 3.20594 prot_G00131 → Adenosine 5-triphosphate + Carbamate in the chloroplast. ATP:carbamate phosphotransferase (reversible) (EC 6.3.5.5), encoded by ATAre_6_1G36500.
- Adenosine 5-triphosphate + Carbamate + 1.16155 prot_G00727 → Adenosine 5-diphosphate + H+, proton + Carbamoyl phosphate in the chloroplast. ATP:carbamate phosphotransferase (EC 6.3.5.5), encoded by ATAre_6_3G27200.
- Adenosine 5-diphosphate + H+, proton + Carbamoyl phosphate + 1.16155 prot_G00727 → Adenosine 5-triphosphate + Carbamate in the chloroplast. ATP:carbamate phosphotransferase (reversible) (EC 6.3.5.5), encoded by ATAre_6_3G27200.
- Adenosine 5-triphosphate + Carbamate + 1.25706 prot_G00906 → Adenosine 5-diphosphate + H+, proton + Carbamoyl phosphate in the chloroplast. ATP:carbamate phosphotransferase (EC 6.3.5.5), encoded by ATAre_6_3G36580.
- Adenosine 5-diphosphate + H+, proton + Carbamoyl phosphate + 1.25706 prot_G00906 → Adenosine 5-triphosphate + Carbamate in the chloroplast. ATP:carbamate phosphotransferase (reversible) (EC 6.3.5.5), encoded by ATAre_6_3G36580.
- L-Ornithine + Carbamoyl phosphate + 0.0126741 prot_G00069 → Orthophosphate + L-Citrulline in the chloroplast. Carbamoyl-phosphate:L-ornithine carbamoyltransferase (EC 2.1.3.3), encoded by ATAre_6_1G66940.
- Orthophosphate + L-Citrulline + 0.105617 prot_G00069 → L-Ornithine + Carbamoyl phosphate in the chloroplast. Carbamoyl-phosphate:L-ornithine carbamoyltransferase (reversible) (EC 2.1.3.3), encoded by ATAre_6_1G66940.